Phosphatidylcholine Biosynthesis PC(18:2(9Z,12Z)/18:3(9Z,12Z,15Z)) (SMP0014457, PW015328)

Organism: Homo sapiens
Category: Metabolite Pathway / Metabolic

Summary:
Phosphatidylcholines (PC) are a class of phospholipids that incorporate a phosphocholine headgroup into a diacylglycerol backbone. They are the most abundant phospholipid in eukaryotic cell membranes and has both structural and signalling roles. In eukaryotes, there exist two phosphatidylcholine biosynthesis pathways: the Kennedy pathway and the methylation pathway. The Kennedy pathway begins with the direct phosphorylation of free choline into phosphocholine followed by conversion into CDP-choline and subsequently phosphatidylcholine. It is the major synthesis route in animals. The methylation pathway involves the 3 successive methylations of phosphatidylethanolamine to form phosphatidylcholine. The first reaction of the Kennedy pathway involves the cytosol-localized enzyme choline/ethanolamine kinase catalyzing the conversion of choline into phosphocholine. Second, choline-phosphate cytidylyltransferase, localized to the endoplasmic reticulum membrane, catalyzes the conversion of phosphocholine to CDP-choline. Last, choline/ethanolaminephosphotransferase catalyzes phosphatidylcholine biosynthesis from CDP-choline. It requires either magnesium or manganese ions as cofactors. A parallel Kennedy pathway forms phosphatidylethanolamine from ethanolamine - the only difference being a different enzyme, ethanolamine-phosphate cytidylyltransferase, catalyzing the second step. Phosphatidylethanolamine is also synthesized from phosphatidylserine in the mitochondrial membrane by phosphatidylserine decarboxylase. Phosphatidylethanolamine funnels into the methylation pathway in which phosphatidylethanolamine N-methyltransferase (PEMT) then catalyzes three sequential N-methylation steps to convert phosphatidylethanolamine to phosphatidylcholine. PEMT uses S-adenosyl-L-methionine as a methyl donor.

Reactions:
1. Ethanolamine + Adenosine triphosphate => Adenosine diphosphate + Hydrogen Ion + O-Phosphoethanolamine; catalyst: Choline kinase alpha (CHKA); EC 2.7.1.82
2. Cytidine triphosphate + O-Phosphoethanolamine => CDP-Ethanolamine + Pyrophosphate; catalyst: Ethanolamine-phosphate cytidylyltransferase (PCYT2); EC 2.7.7.14
3. CDP-Ethanolamine + DG(18:2(9Z,12Z)/18:3(9Z,12Z,15Z)/0:0) => Cytidine monophosphate + PE(18:2(9Z,12Z)/18:3(9Z,12Z,15Z)); catalyst: Choline/ethanolaminephosphotransferase 1 (CEPT1)
4. PE(18:2(9Z,12Z)/18:3(9Z,12Z,15Z)) + S-Adenosylmethionine => S-Adenosylhomocysteine + PE-NMe(18:2(9Z,12Z)/18:3(9Z,12Z,15Z)); catalyst: Phosphatidylethanolamine N-methyltransferase (PEMT)
5. S-Adenosylmethionine + PE-NMe(18:2(9Z,12Z)/18:3(9Z,12Z,15Z)) => S-Adenosylhomocysteine + PE-NMe2(18:2(9Z,12Z)/18:3(9Z,12Z,15Z)); catalyst: Phosphatidylethanolamine N-methyltransferase (PEMT); EC 2.1.1.71
6. PE-NMe2(18:2(9Z,12Z)/18:3(9Z,12Z,15Z)) + S-Adenosylmethionine => S-Adenosylhomocysteine + PC(18:2(9Z,12Z)/18:3(9Z,12Z,15Z)); catalyst: Phosphatidylethanolamine N-methyltransferase (PEMT); EC 2.1.1.71
7. Choline + Adenosine triphosphate => Adenosine diphosphate + Phosphorylcholine; catalyst: Choline kinase alpha (CHKA)
8. Cytidine triphosphate + Phosphorylcholine => CDP-Choline + Pyrophosphate; catalyst: Choline-phosphate cytidylyltransferase A (PCYT1A); EC 2.7.7.15
9. DG(18:2(9Z,12Z)/18:3(9Z,12Z,15Z)/0:0) + CDP-Choline => Cytidine monophosphate + Hydrogen Ion + PC(18:2(9Z,12Z)/18:3(9Z,12Z,15Z)); catalyst: Choline/ethanolaminephosphotransferase 1 (CEPT1)
10. PS(18:2(9Z,12Z)/18:3(9Z,12Z,15Z)) => PE(18:2(9Z,12Z)/18:3(9Z,12Z,15Z)) + Carbon dioxide; catalyst: Phosphatidylserine decarboxylase proenzyme (PISD)

Proteins:
Phosphatidylethanolamine N-methyltransferase (PEMT, Q9UBM1); Phosphatidylserine decarboxylase proenzyme (PISD, Q9UG56); Ethanolamine-phosphate cytidylyltransferase (PCYT2, Q99447); Choline/ethanolaminephosphotransferase 1 (CEPT1, Q9Y6K0); Choline kinase alpha (CHKA, P35790); Choline-phosphate cytidylyltransferase A (PCYT1A, P49585)

Metabolites:
Adenosine diphosphate; Adenosine triphosphate; CDP-Choline; CDP-Ethanolamine; Carbon dioxide; Choline; Cytidine monophosphate; Cytidine triphosphate; DG(18:2(9Z,12Z)/18:3(9Z,12Z,15Z)/0:0); Ethanolamine; Hydrogen Ion; O-Phosphoethanolamine; PC(18:2(9Z,12Z)/18:3(9Z,12Z,15Z)); PE(18:2(9Z,12Z)/18:3(9Z,12Z,15Z)); PE-NMe(18:2(9Z,12Z)/18:3(9Z,12Z,15Z)); PE-NMe2(18:2(9Z,12Z)/18:3(9Z,12Z,15Z)); PS(18:2(9Z,12Z)/18:3(9Z,12Z,15Z)); Phosphorylcholine; Pyrophosphate; S-Adenosylhomocysteine; S-Adenosylmethionine

References:
PMID 19915674, PMID 22791820, PMID 10893425, PMID 24387990, PMID 24387991, PMID 7918629, PMID 9083101, PMID 14702039